Path2Models BMID000000142230: Glycerolipid metabolism
Organism: Sinorhizobium meliloti (strain BL225C)
12 reactions and 18 genes.
The model assigns no subsystems; reactions are grouped by the KEGG pathway of their KEGG reaction, so a group may be only a fragment of its pathway. Arrows are two-way because the pipeline did not curate directions.

- H2O + UDP-alpha-D-6-sulfoquinovose <-> UDP-D-glucose(2-) + HSO(3)(-) in the intracellular. UDP-6-sulfo-6-deoxyglucose sulfohydrolase (EC 3.13.1.1), encoded by SinmeB_2576. KEGG R05775.
- H(+) + ADP + glycerone phosphate <-> ATP + glycerone in the intracellular. ATP:glycerone phosphotransferase (EC 2.7.1.29), encoded by SinmeB_4362 or SinmeB_4363 or SinmeB_4364 or SinmeB_4365 or SinmeB_4769. KEGG R01011.
- H(+) + NADH(2-) + glycerone <-> NAD(+) + alditol in the intracellular. glycerol:NAD+ 2-oxidoreductase (EC 1.1.1.1, 1.1.1.14, 1.1.1.287, 1.1.1.6, 1.1.99.22), encoded by SinmeB_2381. KEGG R01034.
- H(+) + sn-glycerol 3-phosphate(2-) + ADP <-> ATP + alditol in the intracellular. ATP:glycerol 3-phosphotransferase (EC 2.7.1.30), encoded by SinmeB_3540. KEGG R00847.
- H(+) + glycerone + NADPH <-> NADP(+) + alditol in the intracellular. glycerol:NADP+ 2-oxidoreductase (glycerone-forming) (EC 1.1.1.-, 1.1.1.156), encoded by SinmeB_2381. KEGG R01039.
- H2O + sn-glycerol 3-phosphate(2-) <-> alditol + phosphate in the intracellular. sn-glycerol-3-phosphate phosphohydrolase (EC 3.1.3.21), encoded by SinmeB_3540. KEGG R00841.
- H2O + D-glyceraldehyde + NAD(+) <-> 2 H(+) + NADH(2-) + D-glycerate in the intracellular. D-Glyceraldehyde:NAD+ oxidoreductase (EC 1.2.1.3), encoded by SinmeB_3057 or SinmeB_3486 or SinmeB_5059. KEGG R01752.
- 3-[alpha-D-galactosyl-(1->6)-beta-D-galactosyl]-1,2-diacyl-sn-glycerol + H2O <-> D-galactopyranose + 1,2-diacyl-3-beta-D-galactosyl-sn-glycerol in the intracellular. Digalactosyl-diacylglycerol galactohydrolase (EC 3.2.1.22), encoded by SinmeB_4673 or SinmeB_4678. KEGG R04470.
- a 1,2-diacylglycerol-3-phosphate + CoA <-> 1-acyl-sn-glycerol 3-phosphate + acyl-CoA in the intracellular. acyl-CoA:1-acyl-sn-glycerol-3-phosphate 2-O-acyltransferase (EC 2.3.1.51), encoded by SinmeB_0037 or SinmeB_2489. KEGG R02241.
- CoA + 1-acyl-sn-glycerol 3-phosphate <-> acyl-CoA + sn-glycerol 3-phosphate(2-) in the intracellular. acyl-CoA:sn-glycerol-3-phosphate 1-O-acyltransferase (EC 2.3.1.15), encoded by SinmeB_0848 or SinmeB_0929. KEGG R00851.
- H(+) + a 1,2-diacylglycerol-3-phosphate + ADP <-> ATP + 1,2-diacyl-sn-glycerol in the intracellular. ATP:1,2-diacylglycerol 3-phosphotransferase (EC 2.7.1.107), encoded by SinmeB_1632. KEGG R02240.
- 1,2-diacyl-sn-glycerol + phosphate <-> a 1,2-diacylglycerol-3-phosphate + H2O in the intracellular. 1,2-diacyl-sn-glycerol 3-phosphate phosphohydrolase (EC 3.1.3.4, 3.1.3.81), encoded by SinmeB_1632. KEGG R02239.